One subsystem of SRR9222405.asm1 (Gibbons-Lab/2021_microbiome_course_data), a genome-scale metabolic model of an organism or community that the file does not name: 137 reactions and 169 genes.
The model file names no subsystems; reactions are grouped by the subsystem or pathway that their identifiers have in BiGG, VMH, KEGG or MetaCyc, so a group may be only a fragment of its pathway.

1. 1,3-propanediol dehydrogenase
   3-Hydroxypropanal + H+ + NADPH <=> 1,3-Propanediol + NADP+  (cytosol)
   Genes: k141_452_157

2. 2-dehydro-D-gluconate reductase (NADH)
   2-Dehydro-D-gluconate + H+ + NADH => D-Gluconate + NAD+  (cytosol)
   Genes: k141_199_17 or k141_67_6
   Rhea 27910, 27911; MetaNetX MNXR94783

3. 5-keto-D-gluconate 5-reductase
   D-Gluconate + NAD+ <=> 5-Dehydro-D-gluconate + H+ + NADH  (cytosol)
   Genes: k141_474_4

4. 5-dehydro-D-gluconate reductase, EC 1.1.1.69
   5-Dehydro-D-gluconate + H+ + NADPH => D-Gluconate + NADP+  (cytosol)
   Genes: k141_474_4
   Rhea 23936, 23937; KEGG R01740; MetaNetX MNXR95065

5. L-idonate 5-dehydrogenase, EC 1.1.1.264, 1.1.1.366
   5-Dehydro-D-gluconate + H+ + NADH <=> L-Idonate + NAD+  (cytosol)
   Rhea 21172, 21173; KEGG R05683; MetaNetX MNXR100801

6. 2-dehydro-D-gluconate reductase (NADPH), EC 1.1.1.215
   2-Dehydro-D-gluconate + H+ + NADPH => D-Gluconate + NADP+  (cytosol)
   Genes: k141_199_17 or k141_67_6
   Rhea 16653, 16654; KEGG R01739; MetaNetX MNXR94784

7. Alpha-amylase
   1,4-alpha-D-glucan => Maltohexaose  (cytosol)
   Genes: k141_526_107
   MetaNetX MNXR95153

8. Amylomaltase (maltohexaose), EC 2.4.1.25
   Maltose + Maltohexaose => D-Glucose + Maltoheptaose  (cytosol)
   Genes: k141_398_88
   MetaNetX MNXR95803

9. Xylose isomerase, EC 5.3.1.5
   D-Glucose <=> D-Fructose  (cytosol)
   Genes: k141_336_2 or k141_452_69
   Rhea 28546, 28547; KEGG R00307; MetaNetX MNXR105254

10. Hexokinase (D-fructose:ATP), EC 2.7.1.1, 2.7.1.4
   ATP + D-Fructose => ADP + D-Fructose 6-phosphate + H+  (cytosol)
   Genes: k141_137_51 or k141_152_84 or k141_166_62 or k141_199_2 or k141_279_6 or k141_342_1 or k141_434_17 or k141_530_34 or k141_541_143 or k141_572_28 or k141_67_19
   KEGG R00867; MetaNetX MNXR100614

11. Allulose 6-phosphate epimerase, EC 5.1.3.-
   Allulose 6-phosphate <=> D-Fructose 6-phosphate  (cytosol)
   Genes: k141_394_3
   KEGG R09031; MetaNetX MNXR95774

12. D-fructose 6-phosphate phosphatase
   D-Fructose 6-phosphate + H2O => D-Fructose + Phosphate  (cytosol)
   Genes: k141_318_18 or k141_526_339
   MetaNetX MNXR99077

13. Mannose-6-phosphate isomerase, EC 5.3.1.8
   D-Mannose 6-phosphate <=> D-Fructose 6-phosphate  (cytosol)
   Genes: k141_152_69 or k141_215_89 or k141_329_46 or k141_488_13
   KEGG R01819; MetaNetX MNXR101382

14. Sorbitol-6-phosphate dehydrogenase, EC 1.1.1.140
   NAD+ + D-Sorbitol 6-phosphate <=> D-Fructose 6-phosphate + H+ + NADH  (cytosol)
   Genes: k141_258_14 or k141_30_19
   Rhea 19837, 19838; KEGG R05607; MetaNetX MNXR104285

15. Maltodextrin glucosidase (maltoheptaose), EC 3.2.1.20
   H2O + Maltoheptaose => D-Glucose + Maltohexaose  (cytosol)
   Genes: k141_143_5 or k141_199_172 or k141_434_51 or k141_526_106
   MetaNetX MNXR101623

16. Maltodextrin glucosidase (maltohexaose), EC 3.2.1.20
   H2O + Maltohexaose => D-Glucose + Maltopentaose  (cytosol)
   Genes: k141_143_5 or k141_199_172 or k141_434_51 or k141_526_106
   MetaNetX MNXR101622

17. Amylomaltase (maltopentaose), EC 2.4.1.25
   Maltose + Maltopentaose => D-Glucose + Maltohexaose  (cytosol)
   Genes: k141_398_88
   MetaNetX MNXR95802

18. Maltodextrin phosphorylase (maltohexaose), EC 2.4.1.1
   Maltohexaose + Phosphate <=> D-Glucose 1-phosphate + Maltopentaose  (cytosol)
   Genes: k141_193_449
   Rhea 29683, 29684; MetaNetX MNXR101633

19. Maltodextrin phosphorylase (maltopentaose), EC 2.4.1.1
   Maltopentaose + Phosphate <=> D-Glucose 1-phosphate + Maltotetraose  (cytosol)
   Genes: k141_193_449
   Rhea 29647, 29648; MetaNetX MNXR101632

20. Maltodextrin phosphorylase (maltoheptaose), EC 2.4.1.1
   Maltoheptaose + Phosphate <=> D-Glucose 1-phosphate + Maltohexaose  (cytosol)
   Genes: k141_193_449
   MetaNetX MNXR101634

21. Phosphoglucomutase, EC 5.4.2.2, 5.4.2.5, 5.4.2.8
   D-Glucose 1-phosphate <=> D-Glucose 6-phosphate  (cytosol)
   Genes: k141_131_46 or k141_16_2 or k141_193_350 or k141_215_59 or k141_318_18 or k141_521_24 or k141_86_82
   KEGG R08639; MetaNetX MNXR102548

22. Alpha,alpha-trehalose-phosphate synthase (UDP-forming), EC 2.4.1.15
   D-Glucose 6-phosphate + UDPglucose => H+ + Alpha,alpha'-Trehalose 6-phosphate + UDP  (cytosol)
   Genes: k141_324_212
   Rhea 18889, 18890; KEGG R00836, R06043; MetaNetX MNXR143415

23. Trehalose-6-phosphate hydrolase, EC 3.2.1.122, 3.2.1.93
   H2O + Alpha,alpha'-Trehalose 6-phosphate => D-Glucose 6-phosphate + D-Glucose  (cytosol)
   Genes: k141_526_106
   Rhea 23008, 23009; KEGG R00837, R06113; MetaNetX MNXR104925

24. Trehalose-phosphatase, EC 3.1.3.12
   H2O + Alpha,alpha'-Trehalose 6-phosphate => Phosphate + Trehalose  (cytosol)
   Genes: k141_324_212 or k141_530_38
   Rhea 23420, 23421; KEGG R02778, R06228; MetaNetX MNXR104926

25. Maltose trehalose isomerase, EC 5.4.99.16
   Trehalose <=> Maltose  (cytosol)
   Genes: k141_526_106
   Rhea 15145, 15146; KEGG R01557, R06218; MetaNetX MNXR101757

26. Amylomaltase (maltotriose), EC 2.4.1.25
   Maltose + Maltotriose => D-Glucose + Maltotetraose  (cytosol)
   Genes: k141_398_88
   MetaNetX MNXR95800

27. Amylomaltase (maltotetraose), EC 2.4.1.25
   Maltose + Maltotetraose => D-Glucose + Maltopentaose  (cytosol)
   Genes: k141_398_88
   MetaNetX MNXR95801

28. Maltodextrin glucosidase (maltopentaose), EC 3.2.1.20, 3.2.1.74
   H2O + Maltopentaose => D-Glucose + Maltotetraose  (cytosol)
   Genes: k141_143_5 or k141_199_172 or k141_434_51 or k141_526_106
   MetaNetX MNXR101621

29. Maltodextrin glucosidase (maltotetraose)
   H2O + Maltotetraose => D-Glucose + Maltotriose  (cytosol)
   Genes: k141_143_5 or k141_199_172 or k141_434_51 or k141_526_106
   MetaNetX MNXR101620

30. Maltodextrin glucosidase (maltotriose), EC 3.2.1.20
   H2O + Maltotriose => D-Glucose + Maltose  (cytosol)
   Genes: k141_143_5 or k141_199_172 or k141_434_51 or k141_526_106
   MetaNetX MNXR101619

31. UDPglucose--hexose-1-phosphate uridylyltransferase, EC 2.7.7.12
   Alpha-D-Galactose 1-phosphate + UDPglucose <=> D-Glucose 1-phosphate + UDPgalactose  (cytosol)
   Rhea 13989, 13990; KEGG R00955; MetaNetX MNXR143436

32. UDPglucose 4-epimerase, EC 5.1.3.2
   UDPglucose <=> UDPgalactose  (cytosol)
   Genes: k141_143_47 or k141_193_610 or k141_199_150 or k141_269_3 or k141_274_3 or k141_371_23 or k141_493_2
   Rhea 22168, 22169; KEGG R00291; MetaNetX MNXR143428

33. Alpha-amylase (periplasm)
   1,4-alpha-D-glucan => Maltohexaose  (periplasm)
   Genes: k141_143_5 or k141_434_51
   MetaNetX MNXR95153

34. N-acetylmuramate 6-phosphate hydrolase, EC 4.2.1.126
   N-acetylmuramate 6-phosphate + H2O => N-Acetyl-D-glucosamine 6-phosphate + D-Lactate  (cytosol)
   Genes: k141_398_41
   Rhea 26410, 26411; KEGG R08555; MetaNetX MNXR95273

35. N-acetylglucosamine-6-phosphate deacetylase, EC 3.5.1.25
   N-Acetyl-D-glucosamine 6-phosphate + H2O => Acetate + D-Glucosamine 6-phosphate  (cytosol)
   Genes: k141_199_222 or k141_404_8 or k141_500_30 or k141_558_14
   Rhea 22936, 22937; KEGG R02059; MetaNetX MNXR95528

36. Glucosamine-6-phosphate deaminase, EC 3.5.99.6
   D-Glucosamine 6-phosphate + H2O => D-Fructose 6-phosphate + Ammonium  (cytosol)
   Genes: k141_217_62 or k141_540_19
   KEGG R00765; MetaNetX MNXR99905

37. N-acetylmannosamine 6-phosphate epimerase, EC 5.1.3.9
   N-Acetyl-D-mannosamine 6-phosphate <=> N-Acetyl-D-glucosamine 6-phosphate  (cytosol)
   Genes: k141_193_588
   Rhea 25257, 25258; KEGG R02087; MetaNetX MNXR95804

38. N-Acetylneuraminate lyase, EC 4.1.3.3
   N-Acetylneuraminate => N-Acetyl-D-mannosamine + Pyruvate  (cytosol)
   Genes: k141_618_27 or k141_67_15
   Rhea 23296, 23297; KEGG R01811; MetaNetX MNXR95296

39. N-acetyl-D-mannosamine kinase, EC 2.7.1.60
   N-Acetyl-D-mannosamine + ATP => N-Acetyl-D-mannosamine 6-phosphate + ADP + H+  (cytosol)
   Genes: k141_193_589 or k141_422_3 or k141_434_17
   Rhea 25253, 25254; KEGG R02705; MetaNetX MNXR95805

40. Methylisocitrate lyase, EC 4.1.3.30
   Methylisocitrate <=> Pyruvate + Succinate  (cytosol)
   Rhea 16809, 16810; KEGG R00409; MetaNetX MNXR101415

41. 3-oxoacid CoA-transferase (Succinyl-CoA: 3-methylbutanoate)
   3-Methylbutanoic acid + Succinyl-CoA <=> Isovaleryl-CoA + Succinate  (cytosol)
   Genes: k141_193_26 or k141_474_6
   MetaNetX MNXR102149

42. 3-Methylbutanoyl-CoA:(acceptor) 2,3-oxidoreductase, EC 1.3.8.4, 1.3.8.7, 1.3.99.10
   FAD + Isovaleryl-CoA <=> 3-Methylbut-2-enoyl-CoA + FADH2  (cytosol)
   Genes: k141_367_75
   Rhea 12276, 12277; KEGG R04095; MetaNetX MNXR95318

43. Propanoyl-CoA: succinate CoA-transferase, EC 2.8.3.1
   Propanoyl-CoA + Succinate => Propionate (n-C3:0) + Succinyl-CoA  (cytosol)
   Genes: k141_193_26 or k141_474_6
   MetaNetX MNXR103103

44. Acetate-CoA ligase (ADP-forming), EC 6.2.1.13
   ATP + CoA + Propionate (n-C3:0) => ADP + Phosphate + Propanoyl-CoA  (cytosol)
   Genes: k141_193_186
   MetaNetX MNXR95221

45. 2-methylcitrate synthase, EC 2.3.3.5
   H2O + Oxaloacetate + Propanoyl-CoA => 2-Methylcitrate + CoA + H+  (cytosol)
   Genes: k141_526_277 or k141_53_5
   Rhea 23780, 23781; KEGG R00931; MetaNetX MNXR101417

46. 2-methylcitrate dehydratase, EC 4.2.1.79
   2-Methylcitrate => Cis-2-Methylaconitate + H2O  (cytosol)
   Rhea 17725, 17726; KEGG R04424; MetaNetX MNXR101413

47. 2-methylisocitrate dehydratase, EC 4.2.1.99
   Cis-2-Methylaconitate + H2O <=> Methylisocitrate  (cytosol)
   Genes: k141_526_275
   Rhea 17941, 17942; KEGG R04425; MetaNetX MNXR101580

48. Phosphate acetyltransferase, EC 2.3.1.222, 2.3.1.8
   Phosphate + Propanoyl-CoA => CoA + Propanoyl phosphate  (cytosol)
   Genes: k141_334_13 or k141_518_7 or k141_530_39
   Rhea 28046, 28047; KEGG R00921; MetaNetX MNXR102416

49. Propionate kinase, EC 2.7.2.15
   ADP + Propanoyl phosphate <=> ATP + Propionate (n-C3:0)  (cytosol)
   Genes: k141_518_8 or k141_530_38
   MetaNetX MNXR95897

50. Methylmalonyl-CoA mutase
   Succinyl-CoA => (S)-Methylmalonyl-CoA  (cytosol)
   Genes: k141_193_144
   MetaNetX MNXR101660

51. Methylmalonyl-CoA decarboxylase, EC 4.1.1.41, 4.1.1.9
   H+ + (S)-Methylmalonyl-CoA => CO2 + Propanoyl-CoA  (cytosol)
   Genes: k141_375_56
   Rhea 21396, 21397; KEGG R00923; MetaNetX MNXR101656

52. Methylmalonyl-CoA epimerase, EC 5.1.99.1
   (R)-Methylmalonyl-CoA <=> (S)-Methylmalonyl-CoA  (cytosol)
   Genes: k141_131_32
   Rhea 20553, 20554; KEGG R02765; MetaNetX MNXR101657

53. Methylmalonyl-CoA mutase, EC 5.4.99.2
   Succinyl-CoA => (R)-Methylmalonyl-CoA  (cytosol)
   Genes: k141_193_144 or (k141_193_143 and k141_193_144)
   Rhea 22888, 22889; KEGG R00833; MetaNetX MNXR101661

54. Adenosine hydrolase, EC 3.2.2.1, 3.2.2.7, 3.2.2.8
   Adenosine + H2O => Adenine + D-Ribose  (cytosol)
   Genes: k141_232_4
   Rhea 18669, 18670; KEGG R01245; MetaNetX MNXR95459

55. Ribokinase, EC 2.7.1.15
   ATP + D-Ribose => ADP + H+ + Alpha-D-Ribose 5-phosphate  (cytosol)
   Genes: k141_279_6 or k141_309_27
   MetaNetX MNXR103431

56. Phosphopentomutase, EC 5.4.2.2, 5.4.2.7
   Alpha-D-Ribose 1-phosphate <=> Alpha-D-Ribose 5-phosphate  (cytosol)
   Genes: k141_16_2 or k141_193_350 or k141_215_59 or k141_521_24
   MetaNetX MNXR103115

57. Ribose 5-phosphate phosphatase
   H2O + Alpha-D-Ribose 5-phosphate => Phosphate + D-Ribose  (cytosol)
   Genes: k141_318_18 or k141_526_339
   MetaNetX MNXR103410

58. Alcohol dehydrogenase (butanol), EC 1.1.1.-
   Butanol + NAD+ <=> Butanal + H+ + NADH  (cytosol)
   Genes: k141_520_18
   Rhea 33199, 33200; KEGG R03544; MetaNetX MNXR95728

59. Aldehyde dehydrogenase (butanal, NAD)
   Butanal + H2O + NAD+ => Butyrate (n-C4:0) + 2 H+ + NADH  (cytosol)
   MetaNetX MNXR95755

60. Aldehyde dehydrogenase (phenylacetaldehyde, NAD), EC 1.2.1.39, 1.2.1.5
   H2O + NAD+ + Phenylacetaldehyde <=> 2 H+ + NADH + Phenylacetic acid  (cytosol)
   Genes: k141_193_190 or k141_30_5
   Rhea 21392, 21393; KEGG R02536; MetaNetX MNXR95743

61. Phenylacetate-CoA ligase, EC 6.2.1.30
   ATP + CoA + Phenylacetic acid => AMP + Phenylacetyl-CoA + Diphosphate  (cytosol)
   Genes: k141_251_14
   Rhea 20956, 20957; KEGG R02539; MetaNetX MNXR102315

62. Aldehyde dehydrogenase (propanal, NADP)
   H2O + NADP+ + Propanal => 2 H+ + NADPH + Propionate (n-C3:0)  (cytosol)
   Genes: k141_452_157
   MetaNetX MNXR95754

63. Allose kinase, EC 2.7.1.55
   D-Allose + ATP => ADP + D-Allose 6-phosphate + H+  (cytosol)
   Genes: k141_434_17
   KEGG R03576; MetaNetX MNXR95765

64. Allose 6-phosphate isomerase, EC 5.3.1.6
   D-Allose 6-phosphate <=> Allulose 6-phosphate  (cytosol)
   Rhea 28430, 28431; KEGG R09030; MetaNetX MNXR95766

65. Altronate hydrolase, EC 4.2.1.7
   D-Altronate => 2-Dehydro-3-deoxy-D-gluconate + H2O  (cytosol)
   Genes: k141_157_44
   Rhea 15957, 15958; KEGG R01540; MetaNetX MNXR138045

66. 2-dehydro-3-deoxygluconokinase, EC 2.7.1.178, 2.7.1.45
   2-Dehydro-3-deoxy-D-gluconate + ATP => 2-Dehydro-3-deoxy-D-gluconate 6-phosphate + ADP + H+  (cytosol)
   Genes: k141_541_143 or k141_60_4
   Rhea 14797, 14798; KEGG R01541; MetaNetX MNXR138209

67. 3,5-cyclic-nucleotide phosphodiesterase
   Cyclic diguanosine monophosphate + H2O => 5-Phosphoguanylyl(3->5)guanosine + H+  (cytosol)
   Genes: k141_15_13 or k141_343_5 or k141_451_2
   MetaNetX MNXR96524

68. Diacetylchitobiose-6-phosphate hydrolase
   Diacetylchitobiose-6-phosphate + H2O => N-Acetyl-D-glucosamine 6-phosphate + N-Acetyl-D-glucosamine  (cytosol)
   MetaNetX MNXR96671

69. 2,5-diketo-D-gluconate reductase
   2,5-diketo-D-gluconate + H+ + NADPH => 2-Dehydro-L-gulonate + NADP+  (cytosol)
   Genes: k141_252_48 or k141_276_33 or k141_426_3
   MetaNetX MNXR97489

70. 2-Dehydro-L-gulonate reductase to gluconate (NADH)
   2-Dehydro-L-gulonate + H+ + NADH => D-Gluconate + NAD+  (cytosol)
   Genes: k141_199_17
   MetaNetX MNXR94785

71. 2-Dehydro-L-gulonate reductase to gluconate (NADPH)
   2-Dehydro-L-gulonate + H+ + NADPH => D-Gluconate + NADP+  (cytosol)
   Genes: k141_199_17
   MetaNetX MNXR94786

72. 2-dehydro-L-gulonate reductase (NADH)
   2-Dehydro-L-gulonate + H+ + NADH => L-Idonate + NAD+  (cytosol)
   Genes: k141_199_17 or k141_67_6
   MetaNetX MNXR94787

73. 2-dehydro-L-gulonate reductase (NADPH)
   2-Dehydro-L-gulonate + H+ + NADPH => L-Idonate + NADP+  (cytosol)
   Genes: k141_199_17 or k141_67_6
   MetaNetX MNXR94788

74. 2,5-diketo-D-gluconate reductase (NADH)
   2,5-diketo-D-gluconate + H+ + NADH => 5-Dehydro-D-gluconate + NAD+  (cytosol)
   Genes: k141_199_17 or k141_67_6
   Rhea 30103, 30104; MetaNetX MNXR97490

75. 2,5-diketo-D-gluconate reductase (NADPH), EC 1.1.1.215
   2,5-diketo-D-gluconate + H+ + NADPH => 5-Dehydro-D-gluconate + NADP+  (cytosol)
   Genes: k141_199_17 or k141_67_6
   Rhea 27634, 27635; KEGG R08879; MetaNetX MNXR97491

76. Deoxyribokinase, EC 2.7.1.15
   ATP + Deoxyribose => 2-Deoxy-D-ribose 5-phosphate + ADP + H+  (cytosol)
   Genes: k141_279_6 or k141_309_27
   KEGG R02750; MetaNetX MNXR97781

77. Deoxyribose-phosphate aldolase, EC 4.1.2.4
   2-Deoxy-D-ribose 5-phosphate => Acetaldehyde + Glyceraldehyde 3-phosphate  (cytosol)
   Genes: k141_185_19 or k141_199_29
   Rhea 12821, 12822; KEGG R01066; MetaNetX MNXR97787

78. Aldehyde dehydrogenase (acetaldehyde, NAD), EC 1.2.1.3, 1.2.1.5
   Acetaldehyde + H2O + NAD+ => Acetate + 2 H+ + NADH  (cytosol)
   Genes: k141_193_190 or k141_193_361 or k141_30_5 or k141_465_16
   Rhea 25294, 25295; KEGG R00710; MetaNetX MNXR95749

79. Aldehyde dehydrogenase (acetaldehyde, NADP), EC 1.2.1.-, 1.2.1.4, 1.2.1.5
   Acetaldehyde + H2O + NADP+ => Acetate + 2 H+ + NADPH  (cytosol)
   Genes: k141_193_190 or k141_30_5 or k141_375_30 or k141_452_157
   Rhea 25298, 25299; KEGG R00711; MetaNetX MNXR95750

80. Glyceraldehyde-3-phosphate phosphatase
   Glyceraldehyde 3-phosphate + H2O => D-Glyceraldehyde + Phosphate  (cytosol)
   Genes: k141_217_12

81. Alcohol dehydrogenase (glycerol), EC 1.1.1.21, 1.1.1.72
   D-Glyceraldehyde + H+ + NADH <=> Glycerol + NAD+  (cytosol)
   Genes: k141_163_37 or k141_185_18 or k141_193_230 or k141_452_157 or k141_505_21 or k141_520_18
   Rhea 30027, 30028; KEGG R01036; MetaNetX MNXR95709

82. Glycerol kinase, EC 2.7.1.30
   ATP + Glycerol => ADP + Glycerol 3-phosphate + H+  (cytosol)
   Genes: k141_21_13 or k141_623_34
   Rhea 21644, 21645; KEGG R00847; MetaNetX MNXR100348

83. Glycerol-3-phosphate dehydrogenase (NADP), EC 1.1.1.94
   Glycerol 3-phosphate + NADP+ <=> Dihydroxyacetone phosphate + H+ + NADPH  (cytosol)
   Genes: k141_131_44 or k141_375_73
   Rhea 11096, 11097; KEGG R00844; MetaNetX MNXR99877

84. Alkaline phosphatase, EC 3.1.3.1, 3.1.3.2
   Dihydroxyacetone phosphate + H2O => Dihydroxyacetone + Phosphate  (cytosol)
   Genes: k141_152_155 or k141_318_18 or k141_482_3 or k141_526_86 or k141_547_3
   Rhea 51728, 51729; KEGG R01010; MetaNetX MNXR95764

85. Dihydroxyacetone phosphotransferase, EC 2.7.1.121
   Dihydroxyacetone + Phosphoenolpyruvate => Dihydroxyacetone phosphate + Pyruvate  (cytosol)
   Genes: k141_473_10 or (k141_286_1 and k141_473_10) or (k141_473_10 and k141_526_208)
   Rhea 18381, 18382; KEGG R01012; MetaNetX MNXR97364

86. Rhamnulose-1-phosphate aldolase, EC 4.1.2.19
   L-Rhamnulose 1-phosphate <=> Dihydroxyacetone phosphate + L-Lactaldehyde  (cytosol)
   Genes: k141_223_20 or k141_223_23
   Rhea 19689, 19690; KEGG R02263; MetaNetX MNXR104043

87. Tagatose-bisphosphate aldolase, EC 4.1.2.40
   D-Tagatose 1,6-biphosphate <=> Dihydroxyacetone phosphate + Glyceraldehyde 3-phosphate  (cytosol)
   Genes: k141_193_507 or k141_429_2
   Rhea 22948, 22949; KEGG R01069; MetaNetX MNXR104798

88. Lactaldehyde dehydrogenase, EC 1.2.1.22
   H2O + L-Lactaldehyde + NAD+ => 2 H+ + L-Lactate + NADH  (cytosol)
   Genes: k141_193_361 or k141_30_5
   Rhea 14277, 14278; KEGG R01446; MetaNetX MNXR101018

89. Lacaldehyde reductase (S-propane-1,2-diol forming), EC 1.1.1.77
   H+ + L-Lactaldehyde + NADH <=> (S)-Propane-1,2-diol + NAD+  (cytosol)
   Genes: k141_520_18
   Rhea 15933, 15934; KEGG R02258; MetaNetX MNXR95714

90. D(-)-tartrate dehydratase, EC 4.2.1.81
   D-tartrate => H2O + Oxaloacetate  (cytosol)
   Genes: k141_157_21
   Rhea 18289, 18290; KEGG R00340; MetaNetX MNXR97802

91. D-fructose 1-phosphate phosphatase
   D-Fructose 1-phosphate + H2O => D-Fructose + Phosphate  (cytosol)
   Genes: k141_318_18 or k141_526_339

92. Beta-fructofuranosidase, EC 3.2.1.26
   H2O + Sucrose 6-phosphate => D-Fructose + D-Glucose 6-phosphate  (cytosol)
   Genes: k141_530_35 or k141_584_7
   KEGG R03921; MetaNetX MNXR99590

93. Fructose-1-phosphate kinase, EC 2.7.1.56
   ATP + D-Fructose 1-phosphate => ADP + D-Fructose 1,6-bisphosphate + H+  (cytosol)
   Genes: k141_279_6 or k141_584_8
   Rhea 14213, 14214; MetaNetX MNXR99652

94. Galactarate dehydratase, EC 4.2.1.42
   D-Galactarate => 5-Dehydro-4-deoxy-D-glucarate + H2O  (cytosol)
   Genes: k141_157_44 or k141_30_20
   Rhea 16005, 16006; KEGG R05608; MetaNetX MNXR99955

95. Aldose-1-epimerase, EC 5.1.3.3
   Beta D-Galactose => D-Galactose  (periplasm)
   Genes: k141_309_31
   Rhea 28675, 28676; MetaNetX MNXR99987

96. A-galactosidase (melibiose), EC 3.2.1.22
   H2O + Melibiose => D-Galactose + D-Glucose  (cytosol)
   Genes: k141_143_5 or k141_199_172 or k141_367_89 or k141_64_7
   MetaNetX MNXR138470

97. Galactokinase, EC 2.7.1.6
   ATP + D-Galactose <=> ADP + Alpha-D-Galactose 1-phosphate + H+  (cytosol)
   Genes: k141_157_11 or k141_215_32 or k141_309_33
   Rhea 13553, 13554; KEGG R01092; MetaNetX MNXR99985

98. Gamma-glutamyl-gamma-aminobutyric acid hydrolase, EC 3.5.1.94
   Gamma-glutamyl-gamma aminobutyric acid + H2O => 4-Aminobutanoate + L-Glutamate  (cytosol)
   Genes: k141_434_43
   Rhea 19737, 19738; KEGG R07419; MetaNetX MNXR100114

99. Gamma glutamyl putrescine synthase, EC 6.3.1.11
   ATP + L-Glutamate + Putrescine => ADP + Gamma-glutamyl-putrescine + H+ + Phosphate  (cytosol)
   MetaNetX MNXR100132

100. Gamma glutamyl putrescine oxidase
   Gamma-glutamyl-putrescine + H2O + O2 => Gamma-glutamyl-gamma-butyraldehyde + Hydrogen peroxide + Ammonium  (cytosol)
   Genes: k141_185_108 or k141_30_13
   MetaNetX MNXR100131

101. Glycine transaminase, EC 2.6.1.4, 2.6.1.44
   L-Glutamate + Glyoxylate => 2-Oxoglutarate + Glycine  (cytosol)
   Genes: k141_350_40
   Rhea 14089, 14090; KEGG R00372; MetaNetX MNXR100364

102. Galactitol-1-phosphate dehydrogenase, EC 1.1.1.251
   Galactitol 1-phosphate + NAD+ <=> H+ + NADH + D-Tagatose 6-phosphate  (cytosol)
   Genes: k141_185_18 or k141_505_21
   KEGG R05571; MetaNetX MNXR100275

103. Phosphofructokinase, EC 2.7.1.11, 2.7.1.144, 2.7.1.56
   ATP + D-Tagatose 6-phosphate => ADP + H+ + D-Tagatose 1,6-biphosphate  (cytosol)
   Genes: k141_279_6 or k141_324_93 or k141_453_97 or k141_468_40
   Rhea 12420, 12421; KEGG R03236; MetaNetX MNXR102509

104. Phosphogluconate phosphatase
   6-Phospho-D-gluconate + H2O => D-Gluconate + Phosphate  (cytosol)
   Genes: k141_318_18

105. Glucuronate isomerase (D-galacturonate), EC 5.3.1.12
   D-Galacturonate <=> D-Tagaturonate  (cytosol)
   Genes: k141_152_151 or k141_60_2
   KEGG R01983; MetaNetX MNXR100469

106. Tagaturonate reductase, EC 1.1.1.58
   D-Altronate + NAD+ <=> H+ + NADH + D-Tagaturonate  (cytosol)
   Genes: k141_157_45
   Rhea 17813, 17814; KEGG R02555; MetaNetX MNXR104710

107. Hydroxypyruvate isomerase, EC 5.3.1.22
   Hydroxypyruvate <=> 2-Hydroxy-3-oxopropanoate  (cytosol)
   Genes: k141_46_9
   Rhea 11952, 11953; KEGG R01394; MetaNetX MNXR100692

108. Tartronate semialdehyde reductase, EC 1.1.1.60
   2-Hydroxy-3-oxopropanoate + H+ + NADH <=> (R)-Glycerate + NAD+  (cytosol)
   Rhea 18845, 18846; KEGG R01745; MetaNetX MNXR100682

109. Hydroxypyruvate reductase (NADH), EC 1.1.1.26, 1.1.1.29, 1.1.1.81
   H+ + Hydroxypyruvate + NADH => (R)-Glycerate + NAD+  (cytosol)
   Genes: k141_199_17 or k141_364_3 or k141_620_11 or k141_626_35 or k141_67_6
   Rhea 17905, 17906; KEGG R01388; MetaNetX MNXR100325

110. Hydroxypyruvate reductase (NADPH), EC 1.1.1.79, 1.1.1.81
   H+ + Hydroxypyruvate + NADPH => (R)-Glycerate + NADP+  (cytosol)
   Genes: k141_199_17 or k141_67_6
   Rhea 18657, 18658; KEGG R01392; MetaNetX MNXR100336

111. Ketoinositol reductase
   2-Inosose + H+ + NADPH => Myo-Inositol + NADP+  (cytosol)
   Genes: k141_213_28 or k141_213_32
   MetaNetX MNXR100838

112. B-galactosidase, EC 3.2.1.108, 3.2.1.23
   H2O + Lactose => D-Galactose + D-Glucose  (cytosol)
   Genes: k141_185_119 or k141_185_85 or k141_251_9 or k141_423_5 or k141_526_163
   Rhea 10076, 10077; KEGG R01100, R06114; MetaNetX MNXR101000

113. B-galactosidase, EC 3.2.1.108, 3.2.1.23
   H2O + Lactose => D-Galactose + D-Glucose  (periplasm)
   Genes: k141_199_126 or k141_423_5 or k141_626_53
   Rhea 10076, 10077; KEGG R01100, R06114; MetaNetX MNXR101000

114. Lyxose isomerase, EC 5.3.1.-
   L-Lyxose => L-Xylulose  (cytosol)
   Genes: k141_166_153 or k141_223_21
   KEGG R01906; MetaNetX MNXR138561

115. L-xylulokinase, EC 2.7.1.53
   ATP + L-Xylulose => ADP + H+ + L-Xylulose 5-phosphate  (cytosol)
   Genes: k141_452_70
   Rhea 18869, 18870; KEGG R01901; MetaNetX MNXR138925

116. L-xylulose 5-phosphate 3-epimerase, EC 5.-.-.-, 5.1.3.22
   L-Xylulose 5-phosphate => L-Ribulose 5-phosphate  (cytosol)
   Rhea 18497, 18498; KEGG R03244; MetaNetX MNXR105224

117. L-ribulose-phosphate 4-epimerase, EC 5.1.3.4
   L-Ribulose 5-phosphate <=> D-Xylulose 5-phosphate  (cytosol)
   Genes: k141_215_63
   Rhea 22368, 22369; KEGG R05850; MetaNetX MNXR103434

118. Malate decarboxylating oxidoreductase (decarboxylating), EC 1.1.1.83
   D-Malate + NAD+ => CO2 + NADH + Pyruvate  (cytosol)
   Genes: k141_213_39
   Rhea 18365, 18366; KEGG R00215; MetaNetX MNXR101339

119. Mannonate oxidoreductase, EC 1.1.1.57
   D-Mannonate + NAD+ <=> D-Fructuronate + H+ + NADH  (cytosol)
   Rhea 15729, 15730; KEGG R02454; MetaNetX MNXR101389

120. Glucuronate isomerase (D-glucuronate), EC 5.3.1.12
   D-Glucuronate <=> D-Fructuronate  (cytosol)
   Genes: k141_152_151 or k141_60_2
   Rhea 13049, 13050; KEGG R01482; MetaNetX MNXR100468

121. 1-O-Methyl-Beta-D-glucuronidase
   H2O + 1-O-methyl-Beta-D-glucuronate => D-Glucuronate + Methanol  (cytosol)
   Genes: k141_199_190

122. Alcohol dehydrogenase (methanol), EC 1.1.1.244
   Methanol + NAD+ <=> Formaldehyde + H+ + NADH  (cytosol)
   Genes: k141_334_7 or k141_520_18
   Rhea 19401, 19402; KEGG R00605; MetaNetX MNXR95708

123. D-mannonate hydrolyase, EC 4.2.1.8
   D-Mannonate => 2-Dehydro-3-deoxy-D-gluconate + H2O  (cytosol)
   Genes: k141_44_6 or k141_626_46
   Rhea 20097, 20098; KEGG R05606; MetaNetX MNXR138624

124. 2-Oxobutanoate formate lyase, EC 2.3.1.54
   2-Oxobutanoate + CoA => Formate + Propanoyl-CoA  (cytosol)
   Genes: k141_452_66 or k141_530_13 or (k141_193_586 and k141_452_66) or (k141_326_31 and k141_326_32) or (k141_326_32 and k141_530_13) or (k141_452_65 and k141_452_66) or (k141_452_65 and k141_51_8) or (k141_326_31 and k141_326_32 and k141_530_13)
   Rhea 28054, 28055; KEGG R06987; MetaNetX MNXR102135

125. Phosphomannomutase, EC 5.4.2.8
   D-Mannose 1-phosphate <=> D-Mannose 6-phosphate  (cytosol)
   Genes: k141_16_2 or k141_193_350 or k141_215_59 or k141_371_24 or k141_521_24
   Rhea 11140, 11141; KEGG R01818; MetaNetX MNXR101729

126. Mannose 6-phosphate phosphatase
   H2O + D-Mannose 6-phosphate => D-Mannose + Phosphate  (cytosol)
   Genes: k141_217_12 or k141_526_339
   Rhea 28554, 28555; MetaNetX MNXR101671

127. Hexokinase (D-mannose:ATP), EC 2.7.1.1, 2.7.1.7
   ATP + D-Mannose => ADP + H+ + D-Mannose 6-phosphate  (cytosol)
   Genes: k141_166_62 or k141_434_17
   Rhea 11028, 11029; KEGG R01326; MetaNetX MNXR95795

128. Propane-1,2-diol:NADP+ 1-oxidoreductase, EC 1.1.1
   H+ + D-Lactaldehyde + NADPH => (R)-Propane-1,2-diol + NADP+  (cytosol)
   Genes: k141_137_75 or k141_252_48 or k141_276_33
   MetaNetX MNXR103108

129. Ribose 5-phosphate phosphatase
   H2O + Alpha-D-Ribose 5-phosphate => Phosphate + D-Ribose  (periplasm)
   Genes: k141_152_155
   MetaNetX MNXR103410

130. L-rhamnose isomerase, EC 5.3.1.14
   L-Rhamnose <=> L-Rhamnulose  (cytosol)
   Genes: k141_166_153 or k141_223_21
   Rhea 23160, 23161; KEGG R02437; MetaNetX MNXR104038

131. Rhamnulokinase, EC 2.7.1.5
   ATP + L-Rhamnulose => ADP + H+ + L-Rhamnulose 1-phosphate  (cytosol)
   Genes: k141_166_154 or k141_223_20
   Rhea 20117, 20118; KEGG R03014; MetaNetX MNXR104039

132. Sucrose hydrolyzing enzyme, EC 2.4.1.10, 2.4.1.4, 2.4.1.9, 3.2.1.10, 3.2.1.20, 3.2.1.26, 3.2.1.48
   H2O + Sucrose => D-Fructose + D-Glucose  (cytosol)
   Genes: k141_526_106 or k141_530_35
   KEGG R00801, R06087; MetaNetX MNXR104638

133. UDP-N-acetyl-D-glucosamine pyrophosphohydrolase (periplasm), EC 3.6.1.45
   H2O + UDP-N-acetyl-D-glucosamine => N-Acetyl-D-glucosamine 1-phosphate + 2 H+ + UMP  (periplasm)
   MetaNetX MNXR105020

134. N-acetyl-D-glucosamine 1-phosphatase (periplasm), EC 3.1.3.10
   N-Acetyl-D-glucosamine 1-phosphate + H2O => N-Acetyl-D-glucosamine + Phosphate  (periplasm)
   MetaNetX MNXR95245

135. Acyl-CoA dehydrogenase (pentanoyl-CoA)
   FAD + Pentanoyl-CoA <=> FADH2 + Pent-2-enoyl-CoA  (cytosol)
   Genes: k141_116_10 or k141_367_75
   Rhea 43456, 43457; MetaNetX MNXR105196

136. Xylose isomerase, EC 5.3.1.5
   D-Xylose <=> D-Xylulose  (cytosol)
   Genes: k141_336_2 or k141_452_69
   Rhea 22816, 22817; KEGG R01432; MetaNetX MNXR105253

137. Xylulokinase, EC 2.7.1.17
   ATP + D-Xylulose => ADP + H+ + D-Xylulose 5-phosphate  (cytosol)
   Genes: k141_185_17 or k141_452_70
   Rhea 10964, 10965; KEGG R01639; MetaNetX MNXR105255

Subsystem: Alternate Carbon Metabolism